Path2Models BMID000000142602: Lysine biosynthesis
Organism: Pantoea ananatis PA13
16 reactions and 20 genes.
The model assigns no subsystems; reactions are grouped by the KEGG pathway of their KEGG reaction, so a group may be only a fragment of its pathway. Arrows are two-way because the pipeline did not curate directions.

1. ATP:L-aspartate 4-phosphotransferase (MNXR861_i), EC 2.7.2.4
   ATP + L-aspartate(1-) <=> 4-phosphonato-L-aspartic acid(2-) + ADP  (intracellular)
   Genes: PAGR_RS00940 [PAGR_g0185] or thrA [PAGR_g3542] or lysC [PAGR_g4028]

2. L-Aspartate-4-semialdehyde:NADP+ oxidoreductase (phosphorylating) (MNXR832_i), EC 1.2.1.11
   H(+) + 4-phosphonato-L-aspartic acid(2-) + NADPH <=> L-aspartate 4-semialdehyde + NADP(+) + phosphate  (intracellular)
   Genes: asd [PAGR_g0332]

3. L-Homoserine:NAD+ oxidoreductase (MNXR3044_i), EC 1.1.1.3
   H(+) + NADH(2-) + L-aspartate 4-semialdehyde <=> L-homoserine zwitterion + NAD(+)  (intracellular)
   Genes: PAGR_RS00940 [PAGR_g0185] or thrA [PAGR_g3542]

4. L-homoserine:NADP+ oxidoreductase (MNXR3045_i), EC 1.1.1.3
   H(+) + L-aspartate 4-semialdehyde + NADPH <=> L-homoserine zwitterion + NADP(+)  (intracellular)
   Genes: PAGR_RS00940 [PAGR_g0185] or thrA [PAGR_g3542]

5. 2,3,4,5-Tetrahydrodipicolinate:NADP+ oxidoreductase (MNXR1556_i), EC 1.3.1.26
   H(+) + NADPH + (S)-2,3-dihydrodipicolinate <=> (S)-2,3,4,5-tetrahydrodipicolinate(2-) + NADP(+)  (intracellular)
   Genes: dapB [PAGR_g3525]

6. 2,3,4,5-Tetrahydrodipicolinate:NAD+ oxidoreductase (MNXR15595_i), EC 1.3.1.26
   H(+) + NADH(2-) + (S)-2,3-dihydrodipicolinate <=> (S)-2,3,4,5-tetrahydrodipicolinate(2-) + NAD(+)  (intracellular)
   Genes: dapB [PAGR_g3525]

7. Succinyl-CoA:2,3,4,5-tetrahydropyridine-2,6-dicarboxylate N-succinyltransferase (MNXR5036_i), EC 2.3.1.117
   H2O + (S)-2,3,4,5-tetrahydrodipicolinate(2-) + succinyl-CoA(5-) <=> CoA + L-2-succinylamino-6-oxoheptanedioate(3-)  (intracellular)
   Genes: dapD [PAGR_g3409]

8. N-Succinyl-L-2,6-diaminoheptanedioate:2-oxoglutarate amino-transferase (MNXR32377_i), EC 2.6.1.17
   L-2-succinylamino-6-oxoheptanedioate(3-) + L-glutamate <=> N-(3-carboxylatopropionyl)-LL-2,6-diaminopimelate(2-) + 2-oxoglutarate  (intracellular)
   Genes: argD [PAGR_g0379]

9. acetyl-CoA:2-oxoglutarate C-acetyltransferase (thioester-hydrolysing, carboxymethyl forming) (MNXR2925_i), EC 2.3.3.14, 4.1.3.21
   H2O + 2-oxoglutarate + acetyl-CoA(4-) <=> H(+) + (2R)-homocitrate + CoA  (intracellular)
   Genes: PAGR_RS04075 [PAGR_g0792]

10. 2-Hydroxybutane-1,2,4-tricarboxylate hydro-lyase (MNXR3441_i), EC 4.2.1.114, 4.2.1.36, 4.2.1.79
   H2O + but-1-ene-1,2,4-tricarboxylate <=> (2R)-homocitrate  (intracellular)
   Genes: acnA [PAGR_g2042]

11. N-Succinyl-LL-2,6-diaminoheptanedioate amidohydrolase (MNXR4792_i), EC 3.5.1.18
   succinate(2-) + (2S,6S)-2,6-diaminopimelic acid dizwitterion <=> N-(3-carboxylatopropionyl)-LL-2,6-diaminopimelate(2-) + H2O  (intracellular)
   Genes: dapE [PAGR_g1223] or PAGR_RS18860 [PAGR_g3677]

12. L-aspartate-4-semialdehyde hydro-lyase [adding pyruvate and cyclizing; (2S,4S)-4-hydroxy-2,3,4,5-tetrahydrodipicolinate-forming] (MNXR61396_i), EC 4.3.3.-, 4.3.3.7
   pyruvate + L-aspartate 4-semialdehyde <=> H(+) + H2O + (4S)-4-hydroxy-2,3,4,5-tetrahydro-(2S)-dipicolinate  (intracellular)
   Genes: dapA [PAGR_g1216] or PAGR_RS07560 [PAGR_g1468] or PAGR_RS13050 [PAGR_g2558] or PAGR_RS18610 [PAGR_g3627] or PAGR_RS21890 [PAGR_p070]

13. UDP-N-acetylmuramoyl-L-alanyl-D-glutamyl-meso-2,6-diaminoheptanedioate:D-alanyl-D-alanine ligase(ADP-forming) (MNXR5251_i), EC 6.3.2.10, 6.3.2.15
   H(+) + UDP-N-acetylmuramoyl-L-alanyl-D-glutamyl-6-carboxy-L-lysyl-D-alanyl-D-alanine + ADP + phosphate <=> UDP-N-acetylmuramoyl-L-alanyl-D-gamma-glutamyl-meso-2,6-diaminoheptanedioate(4-) + ATP + D-alanyl-D-alanine  (intracellular)
   Genes: murF [PAGR_g3483]

14. UDP-N-acetylmuramoyl-L-alanyl-D-glutamate:(L)-meso-2,6-diaminoheptanedioate gamma-ligase (ADP-forming) (MNXR5186_i), EC 6.3.2.13
   H(+) + UDP-N-acetylmuramoyl-L-alanyl-D-gamma-glutamyl-meso-2,6-diaminoheptanedioate(4-) + ADP + phosphate <=> ATP + meso-2,6-diaminopimelic acid dizwitterion + UDP-N-acetylmuramoyl-L-alanyl-D-glutamate(4-)  (intracellular)
   Genes: murE [PAGR_g3484]

15. LL-2,6-Diaminoheptanedioate 2-epimerase (MNXR1432_i), EC 5.1.1.7
   (2S,6S)-2,6-diaminopimelic acid dizwitterion <=> meso-2,6-diaminopimelic acid dizwitterion  (intracellular)
   Genes: dapF [PAGR_g4113]

16. meso-2,6-diaminoheptanedioate carboxy-lyase (L-lysine-forming) (MNXR1430_i), EC 4.1.1.20
   H(+) + meso-2,6-diaminopimelic acid dizwitterion <=> CO(2) + L-lysinium(1+)  (intracellular)
   Genes: lysA [PAGR_g0913]

Genes: PAGR_RS00940, thrA, lysC, asd, murF, dapA, PAGR_RS07560, PAGR_RS13050, PAGR_RS18610, PAGR_RS21890, dapB, dapD, argD, dapE, PAGR_RS18860, dapF, lysA, PAGR_RS04075, murE, acnA